One subsystem of Path2Models BMID000000141014, a genome-scale metabolic model of Enterobacter asburiae (strain LF7a): 46 reactions and 38 genes.
The model assigns no subsystems; reactions are grouped by the KEGG pathway of their KEGG reaction, so a group may be only a fragment of its pathway. Arrows are two-way because the pipeline did not curate directions.

- H2O + L-cystathionine dizwitterion <-> homocysteine zwitterion + L-serine in the intracellular. L-serine hydro-lyase (adding homocysteine; L-cystathionine-forming) (EC 4.2.1.22), encoded by Entas_1789.
- L-methionine zwitterion + (6S)-5,6,7,8-tetrahydrofolate <-> homocysteine zwitterion + 5-methyltetrahydrofolate(2-) in the intracellular. 5-Methyltetrahydrofolate:L-homocysteine S-methyltransferase (EC 2.1.1.13, 2.1.1.14), encoded by Entas_0244 or Entas_0853 or Entas_1076 or Entas_2124 or Entas_4250.
- H2O + L-cystathionine dizwitterion <-> homocysteine zwitterion + NH4(+) + pyruvate in the intracellular. L-cystathionine L-homocysteine-lyase (deaminating; pyruvate-forming) (EC 4.4.1.8), encoded by Entas_1848 or Entas_3683 or Entas_3811.
- homocysteine zwitterion + 5-methyltetrahydropteroyltri-L-glutamate(4-) <-> tetrahydropteroyltri-L-glutamate(4-) + L-methionine zwitterion in the intracellular. 5-Methyltetrahydropteroyltri-L-glutamate:L-homocysteine S-methyltransferase (EC 2.1.1.14), encoded by Entas_1076 or Entas_2124 or Entas_4250 or Entas_0244 or Entas_0853.
- 4-methylthio-2-oxobutanoate + L-glutamate <-> 2-oxoglutarate + L-methionine zwitterion in the intracellular. R07396 (EC 2.6.1.2, 2.6.1.42, 2.6.1.5, 2.6.1.57, 2.6.1.6, 2.6.1.73), encoded by Entas_0293.
- 2-oxoglutarate + L-cysteate(1-) <-> 3-sulfonatopyruvate(2-) + L-glutamate in the intracellular. L-cysteate:2-oxoglutarate aminotransferase (EC 2.6.1.1), encoded by Entas_1435.
- 2-oxoglutarate + 3-sulfino-L-alanine <-> 3-sulfinyl-pyruvate + L-glutamate in the intracellular. 3-sulfino-L-alanine:2-oxoglutarate aminotransferase (EC 2.6.1.-, 2.6.1.1), encoded by Entas_1435.
- 2-oxoglutarate + L-cysteine zwitterion <-> 3-mercaptopyruvate + L-glutamate in the intracellular. L-Cysteine:2-oxoglutarate aminotransferase (EC 2.6.1.1, 2.6.1.3), encoded by Entas_1435.
- pyruvate + trioxidosulfanidosulfate(1-) <-> 3-mercaptopyruvate + HSO(3)(-) in the intracellular. 3-Mercaptopyruvate:cyanide sulfurtransferase (EC 2.8.1.2), encoded by Entas_1707 or Entas_3246.
- 2-oxoglutarate + L-cysteine zwitterion <-> 3-mercaptopyruvate + glutamate(1-) in the intracellular. L-cysteine:2-oxoglutarate aminotransferase (EC 2.6.1.1), encoded by Entas_1435.
- H(+) + NADH(2-) + 3-mercaptopyruvate <-> NAD(+) + 3-Mercaptolactate in the intracellular. 3-Mercaptolactate:NAD+ oxidoreductase (EC 1.1.1.27), encoded by Entas_2149.
- H(+) + NADH(2-) + L-aspartate 4-semialdehyde <-> L-homoserine zwitterion + NAD(+) in the intracellular. L-Homoserine:NAD+ oxidoreductase (EC 1.1.1.3), encoded by Entas_0611 or Entas_4329.
- H(+) + L-aspartate 4-semialdehyde + NADPH <-> L-homoserine zwitterion + NADP(+) in the intracellular. L-homoserine:NADP+ oxidoreductase (EC 1.1.1.3), encoded by Entas_0611 or Entas_4329.
- CoA + O-succinyl-L-homoserinate(1-) <-> L-homoserine zwitterion + succinyl-CoA(5-) in the intracellular. Succinyl-CoA:L-homoserine O-succinyltransferase (EC 2.3.1.46), encoded by Entas_0239.
- H(+) + 4-phosphonato-L-aspartic acid(2-) + NADPH <-> L-aspartate 4-semialdehyde + NADP(+) + phosphate in the intracellular. L-Aspartate-4-semialdehyde:NADP+ oxidoreductase (phosphorylating) (EC 1.2.1.11), encoded by Entas_4131.
- H(+) + thioredoxin + trioxidosulfanidosulfate(1-) + O-acetyl-L-homoserine zwitterion <-> homocysteine zwitterion + thioredoxin disulfide + acetate + HSO(3)(-) in the intracellular. O-acetyl-L-homoserine acetate-lyase (L-homocysteine forming) (EC 2.5.1.49), encoded by Entas_4330.
- acetate + L-cysteine zwitterion <-> O-acetyl-L-serine zwitterion + hydrogen sulfide in the intracellular. O3-acetyl-L-serine:hydrogen-sulfide 2-amino-2-carboxyethyltransferase (EC 2.5.1.47, 2.5.1.49, 2.5.1.65, 4.2.99.8), encoded by Entas_0947 or Entas_3148 or Entas_3153.
- CoA + O-acetyl-L-serine zwitterion <-> acetyl-CoA(4-) + L-serine in the intracellular. acetyl-CoA:L-serine O-acetyltransferase (EC 2.3.1.30), encoded by Entas_0137.
- 2-aminoacrylic acid + H2O <-> L-serine in the intracellular. L-Serine hydro-lyase (EC 4.3.1.17), encoded by Entas_2521 or Entas_3497.
- H(+) + S-sulfo-L-cysteine + acetate <-> trioxidosulfanidosulfate(1-) + O-acetyl-L-serine zwitterion in the intracellular. O3-Acetyl-L-serine acetate-lyase (adding hydrogen sulfide) (EC 2.5.1.47, 2.5.1.48), encoded by Entas_3153.
- O-succinyl-L-homoserinate(1-) + hydrogen sulfide <-> homocysteine zwitterion + succinate(2-) in the intracellular. O4-succinyl-L-homoserine:hydrogen sulfide S-(3-amino-3-carboxypropyl)transferase (EC 2.5.1.-, 2.5.1.48, 4.2.99.9), encoded by Entas_4330.
- H(+) + S-adenosyl-L-homocysteine + L-methionine zwitterion <-> homocysteine zwitterion + S-adenosyl-L-methionine in the intracellular. S-Adenosyl-L-methionine:L-homocysteine S-methyltransferase (EC 2.1.1.-, 2.1.1.10), encoded by Entas_0853 or Entas_0244 or Entas_1076 or Entas_2124 or Entas_4250.
- H(+) + S-adenosyl-L-methionine <-> CO(2) + S-adenosylmethioninaminium in the intracellular. S-adenosyl-L-methionine carboxy-lyase [(5-deoxy-5-adenosyl)(3-aminopropyl)methylsulfonium-forming] (EC 4.1.1.50), encoded by Entas_0722.
- H(+) + spermidine(3+) + 5'-S-methyl-5'-thioadenosine <-> putrescine + S-adenosylmethioninaminium in the intracellular. S-adenosylmethioninamine:putrescine 3-aminopropyltransferase (EC 2.5.1.16), encoded by Entas_0723.
- H(+) + 5'-S-methyl-5'-thioadenosine + spermine(4+) <-> spermidine(3+) + S-adenosylmethioninaminium in the intracellular. S-adenosylmethioninamine:spermidine 3-aminopropyltransferase (EC 2.5.1.16, 2.5.1.22), encoded by Entas_0723.
- H2O + ATP + L-methionine zwitterion <-> diphosphate(3-) + S-adenosyl-L-methionine + phosphate in the intracellular. ATP:L-methionine S-adenosyltransferase (EC 2.5.1.6), encoded by Entas_3612.
- H(+) + a DNA 5-methylcytosine + S-adenosyl-L-homocysteine <-> DNA-Cytosines + S-adenosyl-L-methionine in the intracellular. S-Adenosyl-L-methionine:DNA (cytosine-5-)-methyltransferase (EC 2.1.1.37), encoded by Entas_2756.
- homocysteine zwitterion + (S)-4,5-dihydroxypentane-2,3-dione <-> S-(5-deoxy-D-ribos-5-yl)-L-homocysteine zwitterion in the intracellular. S-(5-deoxy-D-ribos-5-yl)-L-homocysteine homocysteine-lyase [(4S)-4,5-dihydroxypentan-2,3-dione-forming] (EC 4.4.1.21), encoded by Entas_3399.
- adenine + S-(5-deoxy-D-ribos-5-yl)-L-homocysteine zwitterion <-> S-adenosyl-L-homocysteine + H2O in the intracellular. S-Adenosyl-L-homocysteine homocysteinylribohydrolase (EC 3.2.2.9), encoded by Entas_0757.
- homocysteine zwitterion + betaine <-> N,N-dimethylglycine zwitterion + L-methionine zwitterion in the intracellular. Trimethylaminoacetate:L-homosysteine S-methyltransferase (EC 2.1.1.5), encoded by Entas_0244 or Entas_0853 or Entas_1076 or Entas_2124 or Entas_4250.
- H2O + dioxygen + L-methionine zwitterion <-> NH4(+) + hydrogen peroxide + 4-methylthio-2-oxobutanoate in the intracellular. L-Methionine:oxygen oxidoreductase (deaminating) (EC 1.4.3.2), encoded by Entas_0293.
- H(+) + 4-methylthio-2-oxobutanoate + formate <-> dioxygen + 1,2-dihydroxy-3-keto-5-methylthiopentene in the intracellular. 1,2-dihydroxy-5-(methylthio)pent-1-en-3-one:oxygen oxidoreductase (formate-forming) (EC 1.13.11.54), encoded by Entas_1112.
- H(+) + dioxygen + 1,2-dihydroxy-3-keto-5-methylthiopentene <-> H(+) + 3-(methylthio)propionate + carbon monoxide(1+) + formate in the intracellular. 1,2-dihydroxy-5-(methylthio)pent-1-en-3-one:oxygen oxidoreductase (formate- and CO-forming) (EC 1.13.11.53), encoded by Entas_1112.
- H2O + 5-(methylsulfanyl)-2,3-dioxopentyl phosphate(2-) <-> H(+) + 1,2-dihydroxy-3-keto-5-methylthiopentene + phosphate in the intracellular. 2-hydroxy-5-(methylthio)-3-oxopent-1-enyl phosphate phosphohydrolase (EC 3.1.3.77, 3.1.3.87), encoded by Entas_1113.
- H2O + L-cystine zwitterion <-> NH4(+) + pyruvate + 3-disulfanyl-L-alanine zwitterion in the intracellular. L-Cystine L-Cysteine-lyase (deaminating) (EC 4.4.1.1, 4.4.1.8), encoded by Entas_1848 or Entas_3683 or Entas_3811.
- H2O + D-cysteine zwitterion <-> H(+) + NH4(+) + pyruvate + hydrogen sulfide in the intracellular. D-cysteine sulfide-lyase (deaminating; pyruvate-forming) (EC 4.4.1.15), encoded by Entas_2636.
- H2O + L-cysteine zwitterion <-> H(+) + NH4(+) + pyruvate + hydrogen sulfide in the intracellular. L-Cysteine hydrogen-sulfide-lyase (deaminating; pyruvate-forming) (EC 4.1.99.1, 4.4.1.1, 4.4.1.8), encoded by Entas_1848 or Entas_3683 or Entas_3811.
- O-acetyl-L-homoserine zwitterion + hydrogen sulfide <-> homocysteine zwitterion + acetate in the intracellular. O-acetyl-L-homoserine:hydrogen sulfide S-(3-amino-3-carboxypropyl)transferase (EC 2.5.1.49, 4.2.99.10, 4.2.99.8), encoded by Entas_4330.
- H(+) + acetate + L-cystathionine dizwitterion <-> L-cysteine zwitterion + O-acetyl-L-homoserine zwitterion in the intracellular. O-Acetyl-L-homoserine succinate-lyase (adding cysteine) (EC 2.5.1.48, 2.5.1.49, 4.2.99.9), encoded by Entas_4330.
- H(+) + succinate(2-) + L-cystathionine dizwitterion <-> L-cysteine zwitterion + O-succinyl-L-homoserinate(1-) in the intracellular. O-Succinyl-L-homoserine succinate-lyase (adding cysteine) (EC 2.5.1.48, 4.2.99.9), encoded by Entas_4330.
- H(+) + H2O + O-succinyl-L-homoserinate(1-) <-> 2 H(+) + NH4(+) + 2-oxobutanoate + succinate(2-) in the intracellular. O-Succinyl-L-homoserine succinate-lyase (deaminating; 2-oxobutanoate-forming) (EC 2.5.1.48, 4.2.99.9), encoded by Entas_4330.
- ATP + L-aspartate(1-) <-> 4-phosphonato-L-aspartic acid(2-) + ADP in the intracellular. ATP:L-aspartate 4-phosphotransferase (EC 2.7.2.4), encoded by Entas_0251 or Entas_0611 or Entas_4329.
- H2O + 5-(methylsulfanyl)-2,3-dioxopentyl phosphate(2-) <-> S-methyl-5-thio-D-ribulose 1-phosphate(2-) in the intracellular. S-methyl-5-thio-D-ribulose-1-phosphate hydro-lyase (EC 4.2.1.109), encoded by Entas_1114.
- S-methyl-5-thio-alpha-D-ribose 1-phosphate(2-) <-> S-methyl-5-thio-D-ribulose 1-phosphate(2-) in the intracellular. 5-Methylthio-5-deoxy-D-ribose-1-phosphate ketol-isomerase (EC 5.3.1.23), encoded by Entas_1110.
- H(+) + S-methyl-5-thio-alpha-D-ribose 1-phosphate(2-) + ADP <-> ATP + 5-S-methyl-5-thio-alpha-D-ribofuranose in the intracellular. ATP:S5-methyl-5-thio-D-ribose 1-phosphotransferase (EC 2.7.1.100), encoded by Entas_1109.
- adenine + 5-S-methyl-5-thio-alpha-D-ribofuranose <-> 5'-S-methyl-5'-thioadenosine + H2O in the intracellular. Methylthioadenosine methylthioribohydrolase (EC 3.2.2.16, 3.2.2.9), encoded by Entas_0757.

Genes: Entas_1789, Entas_0251, Entas_0611, Entas_4329, Entas_4131, Entas_0293, Entas_1112, Entas_1114, Entas_1110, Entas_1109, Entas_0757, Entas_0723, Entas_0722, Entas_0244, Entas_0853, Entas_1076, Entas_2124, Entas_4250, Entas_1848, Entas_3683, Entas_3811, Entas_3612, Entas_2756, Entas_3399, Entas_4330, Entas_1113, Entas_0947, Entas_3148, Entas_3153, Entas_0137, Entas_2521, Entas_3497, Entas_1435, Entas_2636, Entas_1707, Entas_3246, Entas_2149, Entas_0239

Subsystem: Cysteine and methionine metabolism